One subsystem of agita_genomic (mishakula-group/Dechloromonas_agitata_GSM), a genome-scale metabolic model of an organism or community that the file does not name: 49 reactions and 16 genes.

- (R)-3-Hydroxybutanoyl-[acyl-carrier protein]-c0 => H2O-c0 + But-2-enoyl-[acyl-carrier protein]-c0 in the cytosol. (3R)-3-Hydroxybutanoyl-[acyl-carrier-protein] hydro-lyase (EC 4.2.1.59, 4.2.1.58, 4.2.1.60, 4.2.1.61), encoded by NZ_KI912532_1_2838980_2838549. KEGG R04428; MetaNetX MNXR94886.
- H+-c0 + NADH-c0 + But-2-enoyl-[acyl-carrier protein]-c0 => NAD-c0 + Butyryl-ACP in the cytosol. Butyryl-[acyl-carrier protein]:malonyl-CoA C-acyltransferase(decarboxylating, oxoacyl- and enoyl-reducing) (EC 1.3.1.9), encoded by NZ_KI912532_1_1936474_1935722 or NZ_KI912532_1_2278586_2280244 or NZ_KI912532_1_2784610_2785392 or NZ_KI912532_1_3248902_3250452 or NZ_KI912532_1_615450_613840. KEGG R04429; MetaNetX MNXR108883.
- H+-c0 + Butyryl-ACP + Malonyl-acyl-carrierprotein--c0 => CO2-c0 + 3-Oxohexanoyl-[acp]-c0 + ACP-c0 in the cytosol. butyryl-[acyl-carrier protein]:malonyl-[acyl-carrier-protein] C-acyltransferase (decarboxylating) (EC 2.3.1.179, 2.3.1.41), encoded by NZ_KI912532_1_2278586_2280244 or NZ_KI912532_1_2698540_2699496 or NZ_KI912532_1_2701574_2702806 or NZ_KI912532_1_3248902_3250452 or NZ_KI912532_1_615450_613840 or NZ_KI912532_1_937636_936392. KEGG R04952; MetaNetX MNXR109245.
- NADP-c0 + D-3-Hydroxyhexanoyl-[acp]-c0 <=> H+-c0 + NADPH-c0 + 3-Oxohexanoyl-[acp]-c0 in the cytosol. (3R)-3-Hydroxyhexanoyl-[acyl-carrier-protein]:NADP+ oxidoreductase (EC 1.1.1.100), encoded by NZ_KI912532_1_1567951_1567211 or NZ_KI912532_1_2278586_2280244 or NZ_KI912532_1_2700445_2701182 or NZ_KI912532_1_3248902_3250452 or NZ_KI912532_1_615450_613840. KEGG R04953; MetaNetX MNXR94952.
- H+-c0 + NADH-c0 + (2E)-Tetradecenoyl-[acp]-c0 => NAD-c0 + Myristoyl-ACP in the cytosol. Tetradecanoyl-[acyl-carrier protein]:malonyl-CoA C-acyltransferase(decarboxylating, oxoacyl- and enoyl-reducing) (EC 1.3.1.9), encoded by NZ_KI912532_1_1936474_1935722 or NZ_KI912532_1_2278586_2280244 or NZ_KI912532_1_2784610_2785392 or NZ_KI912532_1_3248902_3250452 or NZ_KI912532_1_615450_613840. KEGG R04966; MetaNetX MNXR109255.
- H+-c0 + Myristoyl-ACP + Malonyl-acyl-carrierprotein--c0 => CO2-c0 + 3-oxohexadecanoyl-acp-c0 + ACP-c0 in the cytosol. Tetradecanoyl-[acyl-carrier protein]:malonyl-[acyl-carrier-protein] C-acyltransferase (decarboxylating) (EC 2.3.1.179, 2.3.1.41), encoded by NZ_KI912532_1_2278586_2280244 or NZ_KI912532_1_2698540_2699496 or NZ_KI912532_1_2701574_2702806 or NZ_KI912532_1_3248902_3250452 or NZ_KI912532_1_615450_613840 or NZ_KI912532_1_937636_936392. KEGG R04968; MetaNetX MNXR109257.
- NADP-c0 + R-3-hydroxypalmitoyl-acyl-carrierprotein--c0 <=> H+-c0 + NADPH-c0 + 3-oxohexadecanoyl-acp-c0 in the cytosol. (3R)-3-Hydroxypalmitoyl-[acyl-carrier-protein]:NADP+ oxidoreductase (EC 1.1.1.100), encoded by NZ_KI912532_1_1567951_1567211 or NZ_KI912532_1_2278586_2280244 or NZ_KI912532_1_2700445_2701182 or NZ_KI912532_1_3248902_3250452 or NZ_KI912532_1_615450_613840. KEGG R04543; MetaNetX MNXR94946.
- H+-c0 + NADH-c0 + (2E)-Dodecenoyl-[acp]-c0 => NAD-c0 + Dodecanoyl-ACP in the cytosol. Dodecanoyl-[acyl-carrier protein]:malonyl-CoA C-acyltransferase(decarboxylating, oxoacyl- and enoyl-reducing) (EC 1.3.1.9), encoded by NZ_KI912532_1_1936474_1935722 or NZ_KI912532_1_2278586_2280244 or NZ_KI912532_1_2784610_2785392 or NZ_KI912532_1_3248902_3250452 or NZ_KI912532_1_615450_613840. KEGG R04724; MetaNetX MNXR109080.
- H+-c0 + Dodecanoyl-ACP + Malonyl-acyl-carrierprotein--c0 => CO2-c0 + 3-oxotetradecanoyl-acp-c0 + ACP-c0 in the cytosol. dodecanoyl-[acyl-carrier-protein]:malonyl-[acyl-carrier-protein] C-acyltransferase (decarboxylating) (EC 2.3.1.179, 2.3.1.41), encoded by NZ_KI912532_1_2278586_2280244 or NZ_KI912532_1_2698540_2699496 or NZ_KI912532_1_2701574_2702806 or NZ_KI912532_1_3248902_3250452 or NZ_KI912532_1_615450_613840 or NZ_KI912532_1_937636_936392. KEGG R04726; MetaNetX MNXR109082.
- NADP-c0 + (R)-3-Hydroxytetradecanoyl-[acyl-carrier-protein]-c0 <=> H+-c0 + NADPH-c0 + 3-oxotetradecanoyl-acp-c0 in the cytosol. (3R)-3-Hydroxytetradecanoyl-[acyl-carrier-protein]:NADP+ oxidoreductase (EC 1.1.1.100), encoded by NZ_KI912532_1_1567951_1567211 or NZ_KI912532_1_2278586_2280244 or NZ_KI912532_1_2700445_2701182 or NZ_KI912532_1_3248902_3250452 or NZ_KI912532_1_615450_613840. KEGG R04566; MetaNetX MNXR94944.
- H+-c0 + NADH-c0 + (2E)-Octenoyl-[acp]-c0 => NAD-c0 + Octanoyl-ACP in the cytosol. Octanoyl-[acyl-carrier protein]:malonyl-CoA C-acyltransferase(decarboxylating, oxoacyl- and enoyl-reducing) (EC 1.3.1.9), encoded by NZ_KI912532_1_1936474_1935722 or NZ_KI912532_1_2278586_2280244 or NZ_KI912532_1_2784610_2785392 or NZ_KI912532_1_3248902_3250452 or NZ_KI912532_1_615450_613840. KEGG R04958; MetaNetX MNXR109249.
- H+-c0 + Octanoyl-ACP + Malonyl-acyl-carrierprotein--c0 => CO2-c0 + 3-oxodecanoyl-acp-c0 + ACP-c0 in the cytosol. Octanoyl-[acyl-carrier protein]:malonyl-[acyl-carrier-protein] C-acyltransferase (decarboxylating) (EC 2.3.1.179, 2.3.1.41), encoded by NZ_KI912532_1_2278586_2280244 or NZ_KI912532_1_2698540_2699496 or NZ_KI912532_1_2701574_2702806 or NZ_KI912532_1_3248902_3250452 or NZ_KI912532_1_615450_613840 or NZ_KI912532_1_937636_936392. KEGG R04960; MetaNetX MNXR109251.
- H+-c0 + NADPH-c0 + 3-oxodecanoyl-acp-c0 => NADP-c0 + (R)-3-Hydroxydecanoyl-[acyl-carrier protein]-c0 in the cytosol. (3R)-3-Hydroxydecanoyl-[acyl-carrier-protein]:NADP+ oxidoreductase (EC 1.1.1.100), encoded by NZ_KI912532_1_1567951_1567211 or NZ_KI912532_1_2278586_2280244 or NZ_KI912532_1_2700445_2701182 or NZ_KI912532_1_3248902_3250452 or NZ_KI912532_1_615450_613840. KEGG R04534; MetaNetX MNXR94941.
- (R)-3-Hydroxydecanoyl-[acyl-carrier protein]-c0 <=> H2O-c0 + (2E)-Decenoyl-[acp]-c0 in the cytosol. (3R)-3-Hydroxybutanoyl-[acyl-carrier-protein] hydro-lyase (EC 2.3.1.86), encoded by NZ_KI912532_1_2278586_2280244 or NZ_KI912532_1_2838980_2838549 or NZ_KI912532_1_3248902_3250452 or NZ_KI912532_1_615450_613840. KEGG R04535; MetaNetX MNXR94876.
- D-3-Hydroxyhexanoyl-[acp]-c0 <=> H2O-c0 + (2E)-Hexenoyl-[acp]-c0 in the cytosol. (3R)-3-Hydroxybutanoyl-[acyl-carrier-protein] hydro-lyase (EC 2.3.1.86), encoded by NZ_KI912532_1_2278586_2280244 or NZ_KI912532_1_2838980_2838549 or NZ_KI912532_1_3248902_3250452 or NZ_KI912532_1_615450_613840. KEGG R04954; MetaNetX MNXR94887.
- R-3-hydroxypalmitoyl-acyl-carrierprotein--c0 <=> H2O-c0 + (2E)-Hexadecenoyl-[acp]-c0 in the cytosol. (3R)-3-Hydroxypalmitoyl-[acyl-carrier-protein] hydro-lyase (EC 2.3.1.86), encoded by NZ_KI912532_1_2278586_2280244 or NZ_KI912532_1_2838980_2838549 or NZ_KI912532_1_3248902_3250452 or NZ_KI912532_1_615450_613840. KEGG R04544; MetaNetX MNXR94881.
- (R)-3-Hydroxytetradecanoyl-[acyl-carrier-protein]-c0 <=> H2O-c0 + (2E)-Tetradecenoyl-[acp]-c0 in the cytosol. (3R)-3-Hydroxypalmitoyl-[acyl-carrier-protein] hydro-lyase (EC 2.3.1.86), encoded by NZ_KI912532_1_2278586_2280244 or NZ_KI912532_1_2838980_2838549 or NZ_KI912532_1_3248902_3250452 or NZ_KI912532_1_615450_613840. KEGG R04568; MetaNetX MNXR94879.
- H2O-c0 + Dodecanoyl-ACP => H+-c0 + ACP-c0 + ddca in the cytosol. Dodecanoyl-[acyl-carrier-protein] hydrolase (EC 3.1.2.21), encoded by NZ_KI912532_1_143149_141098 or NZ_KI912532_1_2024829_2026937 or NZ_KI912532_1_224895_222478 or NZ_KI912532_1_2482969_2480840 or NZ_KI912532_1_2550256_2552613. KEGG R04014; MetaNetX MNXR108591.
- H+-c0 + NADH-c0 + (2E)-Hexenoyl-[acp]-c0 => NAD-c0 + Hexanoyl-ACP in the cytosol. Hexanoyl-[acyl-carrier protein]:malonyl-CoA C-acyltransferase(decarboxylating, oxoacyl- and enoyl-reducing) (EC 1.3.1.9), encoded by NZ_KI912532_1_1936474_1935722 or NZ_KI912532_1_2278586_2280244 or NZ_KI912532_1_2784610_2785392 or NZ_KI912532_1_3248902_3250452 or NZ_KI912532_1_615450_613840. KEGG R04955; MetaNetX MNXR109246.
- H+-c0 + Hexanoyl-ACP + Malonyl-acyl-carrierprotein--c0 => CO2-c0 + 3-oxooctanoyl-acp-c0 + ACP-c0 in the cytosol. hexanoyl-[acyl-carrier protein]:malonyl-[acyl-carrier-protein] C-acyltransferase (decarboxylating) (EC 2.3.1.179, 2.3.1.41), encoded by NZ_KI912532_1_2278586_2280244 or NZ_KI912532_1_2698540_2699496 or NZ_KI912532_1_2701574_2702806 or NZ_KI912532_1_3248902_3250452 or NZ_KI912532_1_615450_613840 or NZ_KI912532_1_937636_936392. KEGG R04957; MetaNetX MNXR109248.
- NADP-c0 + (R)-3-Hydroxyoctanoyl-[acyl-carrier protein]-c0 <=> H+-c0 + NADPH-c0 + 3-oxooctanoyl-acp-c0 in the cytosol. (3R)-3-Hydroxyoctanoyl-[acyl-carrier-protein]:NADP+ oxidoreductase (EC 1.1.1.100), encoded by NZ_KI912532_1_1567951_1567211 or NZ_KI912532_1_2278586_2280244 or NZ_KI912532_1_2700445_2701182 or NZ_KI912532_1_3248902_3250452 or NZ_KI912532_1_615450_613840. KEGG R04536; MetaNetX MNXR94953.
- H+-c0 + NADH-c0 + (2E)-Decenoyl-[acp]-c0 => NAD-c0 + Decanoyl-ACP in the cytosol. Decanoyl-[acyl-carrier protein]:malonyl-CoA C-acyltransferase(decarboxylating, oxoacyl- and enoyl-reducing) (EC 1.3.1.9), encoded by NZ_KI912532_1_1936474_1935722 or NZ_KI912532_1_2278586_2280244 or NZ_KI912532_1_2784610_2785392 or NZ_KI912532_1_3248902_3250452 or NZ_KI912532_1_615450_613840. KEGG R04961; MetaNetX MNXR109252.
- H+-c0 + Decanoyl-ACP + Malonyl-acyl-carrierprotein--c0 => CO2-c0 + 3-oxododecanoyl-acp-c0 + ACP-c0 in the cytosol. Decanoyl-[acyl-carrier protein]:malonyl-[acyl-carrier-protein] C-acyltransferase (decarboxylating) (EC 2.3.1.179, 2.3.1.41), encoded by NZ_KI912532_1_2278586_2280244 or NZ_KI912532_1_2698540_2699496 or NZ_KI912532_1_2701574_2702806 or NZ_KI912532_1_3248902_3250452 or NZ_KI912532_1_615450_613840 or NZ_KI912532_1_937636_936392. KEGG R04963; MetaNetX MNXR109254.
- NADP-c0 + D-3-Hydroxydodecanoyl-[acp]-c0 <=> H+-c0 + NADPH-c0 + 3-oxododecanoyl-acp-c0 in the cytosol. (3R)-3-Hydroxydodecanoyl-[acyl-carrier-protein]:NADP+ oxidoreductase (EC 1.1.1.100), encoded by NZ_KI912532_1_1567951_1567211 or NZ_KI912532_1_2278586_2280244 or NZ_KI912532_1_2700445_2701182 or NZ_KI912532_1_3248902_3250452 or NZ_KI912532_1_615450_613840. KEGG R04964; MetaNetX MNXR94942.
- NADP-c0 + (R)-3-Hydroxybutanoyl-[acyl-carrier protein]-c0 <=> H+-c0 + NADPH-c0 + Acetoacetyl-ACP-c0 in the cytosol. (3R)-3-Hydroxybutanoyl-[acyl-carrier protein]:NADP+ oxidoreductase (EC 1.1.1.100), encoded by NZ_KI912532_1_1567951_1567211 or NZ_KI912532_1_2278586_2280244 or NZ_KI912532_1_2700445_2701182 or NZ_KI912532_1_3248902_3250452 or NZ_KI912532_1_615450_613840. KEGG R04533; MetaNetX MNXR94951.
- H+-c0 + Malonyl-acyl-carrierprotein--c0 + Acetyl-ACP-c0 => CO2-c0 + Acetoacetyl-ACP-c0 + ACP-c0 in the cytosol. Acyl-[acyl-carrier-protein]:malonyl-[acyl-carrier-protein] C-acyltransferase (decarboxylating) (EC 2.3.1.179, 2.3.1.41), encoded by NZ_KI912532_1_2278586_2280244 or NZ_KI912532_1_2698540_2699496 or NZ_KI912532_1_2701574_2702806 or NZ_KI912532_1_3248902_3250452 or NZ_KI912532_1_615450_613840 or NZ_KI912532_1_937636_936392. KEGG R04355; MetaNetX MNXR100912.
- H+-c0 + NADH-c0 + (2E)-Octadecenoyl-[acp]-c0 => NAD-c0 + Stearoyl-[acyl-carrier protein] in the cytosol. rxn07579 (EC 1.3.1.9), encoded by NZ_KI912532_1_1936474_1935722 or NZ_KI912532_1_2784610_2785392. KEGG R07765; MetaNetX MNXR111353.
- H2O-c0 + Stearoyl-[acyl-carrier protein] => H+-c0 + ACP-c0 + ocdca-c0 in the cytosol. RXN-9548 (EC 3.1.2.14), no gene assigned.
- H+-c0 + NADPH-c0 + 3-oxo-cis-dodec-5-enoyl-[acyl-carrier protein]-c0 <=> NADP-c0 + (R)-3-hydroxy-cis-dodec-5-enoyl-[acyl-carrier protein]-c0 in the cytosol. 3-oxoacyl-[acyl-carrier-protein] reductase (n-C12:1) (EC 1.1.1.100), encoded by NZ_KI912532_1_1567951_1567211 or NZ_KI912532_1_2700445_2701182.
- (R)-3-hydroxy-cis-dodec-5-enoyl-[acyl-carrier protein]-c0 => H2O-c0 + trans-3-cis-5-dodecenoyl-[acyl-carrier protein]-c0 in the cytosol. 3-hydroxyacyl-[acyl-carrier-protein] dehydratase (n-C12:1) (EC 4.2.1.59, 4.2.1.58, 4.2.1.60, 4.2.1.61), encoded by NZ_KI912532_1_2838980_2838549.
- R-3-hydroxypalmitoyl-acyl-carrierprotein--c0 <=> H2O-c0 + 2-Hexadecenoyl-[acyl-carrier protein] in the cytosol. (3R)-3-Hydroxypalmitoyl-[acyl-carrier protein] hydro-lyase (EC 4.2.1.59, 4.2.1.58, 4.2.1.60, 4.2.1.61), encoded by NZ_KI912532_1_2838980_2838549.
- (R)-3-Hydroxyacyl-[acyl-carrier protein]-c0 <=> H2O-c0 + But-2-enoyl-[acyl-carrier protein]-c0 in the cytosol. 3-hydroxyacyl-[acyl-carrier-protein] dehydratase (n-C4:0) (EC 4.2.1.59, 4.2.1.58, 4.2.1.60, 4.2.1.61), encoded by NZ_KI912532_1_2838980_2838549.
- H2O-c0 + Decanoyl-ACP => H+-c0 + ACP-c0 + Decanoate in the cytosol. fatty-acyl-ACP hydrolase (EC 3.1.2.14), no gene assigned. KEGG R08158; MetaNetX MNXR111735.
- H+-c0 + NADPH-c0 + 3-oxo-cis-myristol-7-eoyl-[acyl-carrier protein]-c0 <=> NADP-c0 + (R)-3-hydroxy-cis-myristol-7-eoyl-[acyl-carrier protein]-c0 in the cytosol. 3-oxoacyl-[acyl-carrier-protein] reductase (n-C14:1) (EC 1.1.1.100), encoded by NZ_KI912532_1_1567951_1567211 or NZ_KI912532_1_2700445_2701182.
- (R)-3-hydroxy-cis-myristol-7-eoyl-[acyl-carrier protein]-c0 => H2O-c0 + trans-3-cis-7-myristoleoyl-[acyl-carrier protein]-c0 in the cytosol. 3-hydroxyacyl-[acyl-carrier-protein] dehydratase (n-C14:1) (EC 4.2.1.59, 4.2.1.58, 4.2.1.60, 4.2.1.61), encoded by NZ_KI912532_1_2838980_2838549.
- H2O-c0 + Myristoyl-ACP => H+-c0 + ACP-c0 + Myristic acid in the cytosol. fatty-acyl-ACP hydrolase (EC 3.1.2.14), no gene assigned. KEGG R08159; MetaNetX MNXR111736.
- H+-c0 + NADPH-c0 + 3-oxo-cis-palm-9-eoyl-[acyl-carrier protein]-c0 <=> NADP-c0 + (R)-3-hydroxy-cis-palm-9-eoyl-[acyl-carrier protein]-c0 in the cytosol. 3-oxoacyl-[acyl-carrier-protein] reductase (n-C16:1) (EC 1.1.1.100), encoded by NZ_KI912532_1_1567951_1567211 or NZ_KI912532_1_2700445_2701182.
- (R)-3-hydroxy-cis-palm-9-eoyl-[acyl-carrier protein]-c0 => H2O-c0 + trans-3-cis-9-palmitoleoyl-[acyl-carrier protein]-c0 in the cytosol. 3-hydroxyacyl-[acyl-carrier-protein] dehydratase (n-C16:1) (EC 4.2.1.59, 4.2.1.58, 4.2.1.60, 4.2.1.61), encoded by NZ_KI912532_1_2838980_2838549.
- H2O-c0 + Octanoyl-ACP => H+-c0 + ACP-c0 + octanoate-c0 in the cytosol. fatty-acyl-ACP hydrolase (EC 3.1.2.14), no gene assigned. KEGG R08157; MetaNetX MNXR111734.
- H+-c0 + NADPH-c0 + 3-Oxooctadecanoyl-[acyl-carrier protein]-c0 <=> NADP-c0 + R-3-Hydroxyoctadecanoyl-acyl-carrierprotein--c0 in the cytosol. 3-oxoacyl-[acyl-carrier-protein] reductase (n-C18:0) (EC 1.1.1.100), encoded by NZ_KI912532_1_1567951_1567211 or NZ_KI912532_1_2700445_2701182.
- H+-c0 + NADPH-c0 + 3-oxo-cis-vacc-11-enoyl-[acyl-carrier protein]-c0 <=> NADP-c0 + (R)-3-hydroxy-cis-vacc-11-enoyl-[acyl-carrier protein]-c0 in the cytosol. 3-oxoacyl-[acyl-carrier-protein] reductase (n-C18:1) (EC 1.1.1.100), encoded by NZ_KI912532_1_1567951_1567211 or NZ_KI912532_1_2700445_2701182.
- (R)-3-hydroxy-cis-vacc-11-enoyl-[acyl-carrier protein]-c0 => H2O-c0 + trans-3-cis-11-vacceoyl-[acyl-carrier protein]-c0 in the cytosol. 3-hydroxyacyl-[acyl-carrier-protein] dehydratase (n-C18:1) (EC 4.2.1.59, 4.2.1.58, 4.2.1.60, 4.2.1.61), encoded by NZ_KI912532_1_2838980_2838549.
- H2O-c0 + Octadecanoyl-ACP => H+-c0 + ACP-c0 + ocdca-c0 in the cytosol. fatty-acyl-ACP hydrolase (EC 3.1.2.14), no gene assigned.
- H+-c0 + NADH-c0 + trans-3-cis-5-dodecenoyl-[acyl-carrier protein]-c0 <=> NAD-c0 + cis-dodec-5-enoyl-[acyl-carrier protein] in the cytosol. enoyl-[acyl-carrier-protein] reductase (NADH) (n-C12:1) (EC 1.3.1.9), encoded by NZ_KI912532_1_1936474_1935722 or NZ_KI912532_1_2784610_2785392.
- H+-c0 + NADH-c0 + trans-3-cis-7-myristoleoyl-[acyl-carrier protein]-c0 <=> NAD-c0 + Tetradecenoyl-ACP in the cytosol. enoyl-[acyl-carrier-protein] reductase (NADH) (n-C14:1) (EC 1.3.1.9), encoded by NZ_KI912532_1_1936474_1935722 or NZ_KI912532_1_2784610_2785392.
- H+-c0 + NADH-c0 + trans-3-cis-9-palmitoleoyl-[acyl-carrier protein]-c0 <=> NAD-c0 + Hexadecenoyl-ACP in the cytosol. enoyl-[acyl-carrier-protein] reductase (NADH) (n-C16:1) (EC 1.3.1.9), encoded by NZ_KI912532_1_1936474_1935722 or NZ_KI912532_1_2784610_2785392.
- H+-c0 + NADH-c0 + trans-3-cis-11-vacceoyl-[acyl-carrier protein]-c0 <=> NAD-c0 + Octadecenoyl-ACP in the cytosol. enoyl-[acyl-carrier-protein] reductase (NADH) (n-C18:1) (EC 1.3.1.9), encoded by NZ_KI912532_1_1936474_1935722 or NZ_KI912532_1_2784610_2785392.
- H+-c0 + NADH-c0 + (2E)-Hexadecenoyl-[acp]-c0 => NAD-c0 + Palmitoyl-ACP in the cytosol. trans hexadecenoyl-[acp] reductase (EC 1.3.1.9), encoded by NZ_KI912532_1_1936474_1935722 or NZ_KI912532_1_2784610_2785392. Closed in the default model.
- (R)-3-Hydroxyoctanoyl-[acyl-carrier protein]-c0 => H2O-c0 + (2E)-Octenoyl-[acp]-c0 in the cytosol. (3R)-3-Hydroxybutanoyl-[acyl-carrier-protein] hydro-lyase (EC 2.3.1.86), encoded by NZ_KI912532_1_2278586_2280244 or NZ_KI912532_1_2838980_2838549 or NZ_KI912532_1_3248902_3250452 or NZ_KI912532_1_615450_613840. KEGG R04537; MetaNetX MNXR94888.

Genes: NZ_KI912532_1_1936474_1935722, NZ_KI912532_1_2278586_2280244, NZ_KI912532_1_2784610_2785392, NZ_KI912532_1_3248902_3250452, NZ_KI912532_1_615450_613840, NZ_KI912532_1_2838980_2838549, NZ_KI912532_1_1567951_1567211, NZ_KI912532_1_2700445_2701182, NZ_KI912532_1_2698540_2699496, NZ_KI912532_1_2701574_2702806, NZ_KI912532_1_937636_936392, NZ_KI912532_1_143149_141098, NZ_KI912532_1_2024829_2026937, NZ_KI912532_1_224895_222478, NZ_KI912532_1_2482969_2480840, NZ_KI912532_1_2550256_2552613

Subsystem: cis-vaccenate biosynthesis